2-methylpropene degradation in an organism or community that the file does not name
Subsystem of L_lactis_3A (DriesClose/Validation-PaRMMoSaHN), a genome-scale metabolic model of an organism or community that the file does not name. It holds 3 reactions and 3 genes.

reaction | equation | compartment | EC | gene rule | PMID
rxn00178_c0: Acetyl-CoA:acetyl-CoA C-acetyltransferase | 2 Acetyl-CoA ⇌ CoA + Acetoacetyl-CoA | cytosol | 2.3.1.16, 2.3.1.9 | EABAIN_08110 or EABAIN_09725 | -
rxn00874_c0: butanoyl-CoA:acetyl-CoA C-butanoyltransferase | Acetyl-CoA + Butyryl-CoA ⇌ CoA + 3-Oxohexanoyl-CoA | cytosol | 2.3.1.9, 2.3.1.16 | EABAIN_08110 or EABAIN_09725 | -
rxn15510_c0: 3-Hydroxy-2-methylpropanoate:NAD+ oxidoreductase | NAD + (2R)-3-hydroxy-2-methylpropanoate ⇌ H+ + NADH + (2S)-2-methyl-3-oxopropanoate | cytosol | 1.1.1.31 | EABAIN_12165 | -